# Biosynthesis of secondary metabolites - Microbacterium sp. PAMC 28756 (part 1 of 2)
KEGG pathway mip01110
Organism: Microbacterium sp. PAMC 28756 (Prokaryotes > Bacteria > Actinomycetota > Microbacterium)
Projected from a reference pathway through KEGG orthologs, so not all of it need apply to this organism.
Class: Pathway map

Valine/isoleucine biosynthesis, pyruvate => valine / 2-oxobutanoate => isoleucine (module M00019, complete in this genome)
1) Pyruvate <=> (S)-2-Acetolactate. (S)-2-Acetolactate + CO2 <=> 2 Pyruvate (R00226, EC 2.2.1.6). Catalysed by acetolactate synthase I/II/III large subunit: AXH82_11210, AXH82_13795; acetolactate synthase I/III small subunit: AXH82_13800.
2) (S)-2-Acetolactate <=> 3-Hydroxy-3-methyl-2-oxobutanoic acid (R05071, EC 1.1.1.86). Catalysed by ketol-acid reductoisomerase: AXH82_13805.
3) 3-Hydroxy-3-methyl-2-oxobutanoic acid <=> (R)-2,3-Dihydroxy-3-methylbutanoate. (R)-2,3-Dihydroxy-3-methylbutanoate + NADP+ <=> 3-Hydroxy-3-methyl-2-oxobutanoic acid + NADPH + H+ (R04440, EC 1.1.1.86). Catalysed by ketol-acid reductoisomerase: AXH82_13805.
Alternative to steps 2-3: (S)-2-Acetolactate => (R)-2,3-Dihydroxy-3-methylbutanoate. (R)-2,3-Dihydroxy-3-methylbutanoate + NADP+ <=> (S)-2-Acetolactate + NADPH + H+ (R04439, EC 1.1.1.86). Catalysed by ketol-acid reductoisomerase: AXH82_13805.
4) (R)-2,3-Dihydroxy-3-methylbutanoate <=> 3-Methyl-2-oxobutanoic acid. (R)-2,3-Dihydroxy-3-methylbutanoate <=> 3-Methyl-2-oxobutanoic acid + H2O (R04441, EC 4.2.1.9). Catalysed by dihydroxy-acid dehydratase: AXH82_13790.
5) 3-Methyl-2-oxobutanoic acid <=> L-Valine. L-Valine + 2-Oxoglutarate <=> 3-Methyl-2-oxobutanoic acid + L-Glutamate (R01214, EC 2.6.1.42). Catalysed by branched-chain amino acid aminotransferase: AXH82_13895.
6) New starting compound: 2-Oxobutanoate <=> (S)-2-Aceto-2-hydroxybutanoate. Pyruvate + 2-Oxobutanoate <=> (S)-2-Aceto-2-hydroxybutanoate + CO2 (R08648, EC 2.2.1.6). Catalysed by acetolactate synthase I/II/III large subunit: AXH82_11210, AXH82_13795; acetolactate synthase I/III small subunit: AXH82_13800.
7) (S)-2-Aceto-2-hydroxybutanoate <=> (R)-3-Hydroxy-3-methyl-2-oxopentanoate (R05069, EC 1.1.1.86). Catalysed by ketol-acid reductoisomerase: AXH82_13805.
8) (R)-3-Hydroxy-3-methyl-2-oxopentanoate <=> (R)-2,3-Dihydroxy-3-methylpentanoate. (R)-2,3-Dihydroxy-3-methylpentanoate + NADP+ <=> (R)-3-Hydroxy-3-methyl-2-oxopentanoate + NADPH + H+ (R05068, EC 1.1.1.86). Catalysed by ketol-acid reductoisomerase: AXH82_13805.
9) (R)-2,3-Dihydroxy-3-methylpentanoate <=> (S)-3-Methyl-2-oxopentanoic acid. (R)-2,3-Dihydroxy-3-methylpentanoate <=> (S)-3-Methyl-2-oxopentanoic acid + H2O (R05070, EC 4.2.1.9). Catalysed by dihydroxy-acid dehydratase: AXH82_13790.
10) (S)-3-Methyl-2-oxopentanoic acid <=> L-Isoleucine. L-Isoleucine + 2-Oxoglutarate <=> (S)-3-Methyl-2-oxopentanoic acid + L-Glutamate (R02199, EC 2.6.1.42). Catalysed by branched-chain amino acid aminotransferase: AXH82_13895.

Histidine biosynthesis, PRPP => histidine (module M00026, complete in this genome)
1) 5-Phospho-alpha-D-ribose 1-diphosphate <=> 1-(5-Phospho-D-ribosyl)-ATP. 1-(5-Phospho-D-ribosyl)-ATP + Diphosphate <=> ATP + 5-Phospho-alpha-D-ribose 1-diphosphate (R01071, EC 2.4.2.17). Catalysed by ATP phosphoribosyltransferase: AXH82_14925.
2) 1-(5-Phospho-D-ribosyl)-ATP <=> Phosphoribosyl-AMP. 1-(5-Phospho-D-ribosyl)-ATP + H2O <=> Phosphoribosyl-AMP + Diphosphate (R04035, EC 3.6.1.31). Catalysed by phosphoribosyl-ATP pyrophosphohydrolase: hisE (AXH82_14930).
3) Phosphoribosyl-AMP <=> 5-(5-Phospho-D-ribosylaminoformimino)-1-(5-phosphoribosyl)-imidazole-4-carboxamide. Phosphoribosyl-AMP + H2O <=> 5-(5-Phospho-D-ribosylaminoformimino)-1-(5-phosphoribosyl)-imidazole-4-carboxamide (R04037, EC 3.5.4.19). Catalysed by phosphoribosyl-AMP cyclohydrolase: AXH82_14915.
4) 5-(5-Phospho-D-ribosylaminoformimino)-1-(5-phosphoribosyl)-imidazole-4-carboxamide <=> N-(5'-Phospho-D-1'-ribulosylformimino)-5-amino-1-(5''-phospho-D-ribosyl)-4-imidazolecarboxamide (R04640, EC 5.3.1.16). Catalysed by phosphoribosyl isomerase A: AXH82_00465.
5) N-(5'-Phospho-D-1'-ribulosylformimino)-5-amino-1-(5''-phospho-D-ribosyl)-4-imidazolecarboxamide <=> D-erythro-1-(Imidazol-4-yl)glycerol 3-phosphate. N-(5'-Phospho-D-1'-ribulosylformimino)-5-amino-1-(5''-phospho-D-ribosyl)-4-imidazolecarboxamide + L-Glutamine <=> D-erythro-1-(Imidazol-4-yl)glycerol 3-phosphate + 1-(5'-Phosphoribosyl)-5-amino-4-imidazolecarboxamide + L-Glutamate (R04558, EC 4.3.2.10). Catalysed by imidazole glycerol-phosphate synthase subunit HisF: AXH82_14920; imidazole glycerol-phosphate synthase subunit HisH: AXH82_00470.
6) D-erythro-1-(Imidazol-4-yl)glycerol 3-phosphate <=> 3-(Imidazol-4-yl)-2-oxopropyl phosphate. D-erythro-1-(Imidazol-4-yl)glycerol 3-phosphate <=> 3-(Imidazol-4-yl)-2-oxopropyl phosphate + H2O (R03457, EC 4.2.1.19). Catalysed by imidazoleglycerol-phosphate dehydratase: AXH82_00475.
7) 3-(Imidazol-4-yl)-2-oxopropyl phosphate <=> L-Histidinol phosphate. L-Histidinol phosphate + 2-Oxoglutarate <=> 3-(Imidazol-4-yl)-2-oxopropyl phosphate + L-Glutamate (R03243, EC 2.6.1.9). Catalysed by histidinol-phosphate aminotransferase: AXH82_00480, AXH82_01130, AXH82_05890.
8) L-Histidinol phosphate <=> L-Histidinol. L-Histidinol phosphate + H2O <=> L-Histidinol + Orthophosphate (R03013, EC 3.1.3.15). Catalysed by histidinol-phosphatase: AXH82_13705.
9) L-Histidinol <=> L-Histidinal. L-Histidinol + NAD+ <=> L-Histidinal + NADH + H+ (R03012, EC 1.1.1.23). Catalysed by histidinol dehydrogenase: AXH82_05600, AXH82_16725.
10) L-Histidinal <=> L-Histidine. L-Histidinal + H2O + NAD+ <=> L-Histidine + NADH + H+ (R01163, EC 1.1.1.23). Catalysed by histidinol dehydrogenase: AXH82_05600, AXH82_16725.

Riboflavin biosynthesis, plants and bacteria, GTP => riboflavin/FMN/FAD (module M00125, complete in this genome)
1) GTP <=> 2,5-Diamino-6-(5-phospho-D-ribosylamino)pyrimidin-4(3H)-one. GTP + 4 H2O <=> Formate + 2,5-Diamino-6-(5-phospho-D-ribosylamino)pyrimidin-4(3H)-one + 2 Orthophosphate (R00425, EC 3.5.4.25). Catalysed by GTP cyclohydrolase II: AXH82_05955; 3,4-dihydroxy 2-butanone 4-phosphate synthase / GTP cyclohydrolase II: AXH82_11630.
2) 2,5-Diamino-6-(5-phospho-D-ribosylamino)pyrimidin-4(3H)-one <=> 5-Amino-6-(5'-phosphoribosylamino)uracil. 2,5-Diamino-6-(5-phospho-D-ribosylamino)pyrimidin-4(3H)-one + H2O <=> 5-Amino-6-(5'-phosphoribosylamino)uracil + Ammonia (R03459, EC 3.5.4.26). Catalysed by diaminohydroxyphosphoribosylaminopyrimidine deaminase / 5-amino-6-(5-phosphoribosylamino)uracil reductase: AXH82_11640.
3) 5-Amino-6-(5'-phosphoribosylamino)uracil <=> 5-Amino-6-(5'-phospho-D-ribitylamino)uracil. 5-Amino-6-(5'-phospho-D-ribitylamino)uracil + NADP+ <=> 5-Amino-6-(5'-phosphoribosylamino)uracil + NADPH + H+ (R03458, EC 1.1.1.193). Catalysed by diaminohydroxyphosphoribosylaminopyrimidine deaminase / 5-amino-6-(5-phosphoribosylamino)uracil reductase: AXH82_11640.
4) 5-Amino-6-(5'-phospho-D-ribitylamino)uracil <=> 5-Amino-6-(1-D-ribitylamino)uracil. 5-Amino-6-(5'-phospho-D-ribitylamino)uracil + H2O <=> 5-Amino-6-(1-D-ribitylamino)uracil + Orthophosphate (R07280, EC 3.1.3.104). Catalysed by 5-amino-6-(5-phospho-D-ribitylamino)uracil phosphatase: AXH82_09495.
5) New starting compound: D-Ribulose 5-phosphate <=> L-3,4-Dihydroxybutan-2-one 4-phosphate. D-Ribulose 5-phosphate <=> L-3,4-Dihydroxybutan-2-one 4-phosphate + Formate (R07281, EC 4.1.99.12). Catalysed by 3,4-dihydroxy 2-butanone 4-phosphate synthase / GTP cyclohydrolase II: AXH82_11630.
6) 5-Amino-6-(1-D-ribitylamino)uracil + L-3,4-Dihydroxybutan-2-one 4-phosphate <=> 6,7-Dimethyl-8-(D-ribityl)lumazine. 5-Amino-6-(1-D-ribitylamino)uracil + L-3,4-Dihydroxybutan-2-one 4-phosphate <=> 6,7-Dimethyl-8-(D-ribityl)lumazine + 2 H2O + Orthophosphate (R04457, EC 2.5.1.78). Catalysed by 6,7-dimethyl-8-ribityllumazine synthase: AXH82_11625.
7) 6,7-Dimethyl-8-(D-ribityl)lumazine <=> Riboflavin. 2 6,7-Dimethyl-8-(D-ribityl)lumazine <=> Riboflavin + 5-Amino-6-(1-D-ribitylamino)uracil (R00066, EC 2.5.1.9). Catalysed by riboflavin synthase: AXH82_11635.
8) Riboflavin <=> FMN. ATP + Riboflavin <=> ADP + FMN (R00549, EC 2.7.1.26). Catalysed by riboflavin kinase: AXH82_02670; riboflavin kinase / FMN adenylyltransferase: AXH82_13370.
9) FMN <=> FAD. ATP + FMN <=> Diphosphate + FAD (R00161, EC 2.7.7.2). Catalysed by riboflavin kinase / FMN adenylyltransferase: AXH82_13370.

C5 isoprenoid biosynthesis, non-mevalonate pathway (module M00096, complete in this genome)
1) D-Glyceraldehyde 3-phosphate + Pyruvate <=> 1-Deoxy-D-xylulose 5-phosphate. Pyruvate + D-Glyceraldehyde 3-phosphate <=> 1-Deoxy-D-xylulose 5-phosphate + CO2 (R05636, EC 2.2.1.7). Catalysed by 1-deoxy-D-xylulose-5-phosphate synthase: AXH82_15360.
2) 1-Deoxy-D-xylulose 5-phosphate <=> 2-C-Methyl-D-erythritol 4-phosphate. 2-C-Methyl-D-erythritol 4-phosphate + NADP+ <=> 1-Deoxy-D-xylulose 5-phosphate + NADPH + H+ (R05688, EC 1.1.1.267). Catalysed by 1-deoxy-D-xylulose-5-phosphate reductoisomerase: AXH82_13250.
3) 2-C-Methyl-D-erythritol 4-phosphate <=> 4-(Cytidine 5'-diphospho)-2-C-methyl-D-erythritol. 2-C-Methyl-D-erythritol 4-phosphate + CTP <=> 4-(Cytidine 5'-diphospho)-2-C-methyl-D-erythritol + Diphosphate (R05633, EC 2.7.7.60). Catalysed by 2-C-methyl-D-erythritol 4-phosphate cytidylyltransferase / 2-C-methyl-D-erythritol 2,4-cyclodiphosphate synthase: AXH82_01620.
4) 4-(Cytidine 5'-diphospho)-2-C-methyl-D-erythritol <=> 2-Phospho-4-(cytidine 5'-diphospho)-2-C-methyl-D-erythritol. 4-(Cytidine 5'-diphospho)-2-C-methyl-D-erythritol + ATP <=> 2-Phospho-4-(cytidine 5'-diphospho)-2-C-methyl-D-erythritol + ADP (R05634, EC 2.7.1.148). Catalysed by 4-diphosphocytidyl-2-C-methyl-D-erythritol kinase: AXH82_01045.
5) 2-Phospho-4-(cytidine 5'-diphospho)-2-C-methyl-D-erythritol <=> 2-C-Methyl-D-erythritol 2,4-cyclodiphosphate. 2-Phospho-4-(cytidine 5'-diphospho)-2-C-methyl-D-erythritol <=> 2-C-Methyl-D-erythritol 2,4-cyclodiphosphate + CMP (R05637, EC 4.6.1.12). Catalysed by 2-C-methyl-D-erythritol 4-phosphate cytidylyltransferase / 2-C-methyl-D-erythritol 2,4-cyclodiphosphate synthase: AXH82_01620.
6) 2-C-Methyl-D-erythritol 2,4-cyclodiphosphate <=> 1-Hydroxy-2-methyl-2-butenyl 4-diphosphate. 2-C-Methyl-D-erythritol 2,4-cyclodiphosphate + 2 Reduced ferredoxin <=> 1-Hydroxy-2-methyl-2-butenyl 4-diphosphate + H2O + 2 Oxidized ferredoxin (R08689, EC 1.17.7.1). Catalysed by (E)-4-hydroxy-3-methylbut-2-enyl-diphosphate synthase: AXH82_13280. Alternatively: 1-Hydroxy-2-methyl-2-butenyl 4-diphosphate + H2O + Oxidized flavodoxin <=> 2-C-Methyl-D-erythritol 2,4-cyclodiphosphate + Reduced flavodoxin (R10859, EC 1.17.7.3). Catalysed by (E)-4-hydroxy-3-methylbut-2-enyl-diphosphate synthase: AXH82_13280.
7) 1-Hydroxy-2-methyl-2-butenyl 4-diphosphate <=> Isopentenyl diphosphate. 1-Hydroxy-2-methyl-2-butenyl 4-diphosphate + 2 Reduced ferredoxin + 2 H+ <=> Isopentenyl diphosphate + 2 Oxidized ferredoxin + H2O (R05884, EC 1.17.7.4). Catalysed by 4-hydroxy-3-methylbut-2-en-1-yl diphosphate reductase: AXH82_11875.
8) Isopentenyl diphosphate <=> Dimethylallyl diphosphate (R01123, EC 5.3.3.2). Catalysed by isopentenyl-diphosphate Delta-isomerase: AXH82_01410.

Shikimate pathway, phosphoenolpyruvate + erythrose-4P => chorismate (module M00022, complete in this genome)
1) Phosphoenolpyruvate + D-Erythrose 4-phosphate <=> 2-Dehydro-3-deoxy-D-arabino-heptonate 7-phosphate. Phosphoenolpyruvate + D-Erythrose 4-phosphate + H2O <=> 2-Dehydro-3-deoxy-D-arabino-heptonate 7-phosphate + Orthophosphate (R01826, EC 2.5.1.54). Catalysed by 3-deoxy-7-phosphoheptulonate synthase: AXH82_16870.
2) 2-Dehydro-3-deoxy-D-arabino-heptonate 7-phosphate <=> 3-Dehydroquinate. 2-Dehydro-3-deoxy-D-arabino-heptonate 7-phosphate <=> 3-Dehydroquinate + Orthophosphate (R03083, EC 4.2.3.4). Catalysed by 3-dehydroquinate synthase: AXH82_15040.
3) 3-Dehydroquinate <=> 3-Dehydroshikimate. 3-Dehydroquinate <=> 3-Dehydroshikimate + H2O (R03084, EC 4.2.1.10). Catalysed by 3-dehydroquinate dehydratase II: AXH82_15030.
4) 3-Dehydroshikimate <=> Shikimate. Reaction R02413. No gene is listed for this step.
5) Shikimate <=> Shikimate 3-phosphate. ATP + Shikimate <=> ADP + Shikimate 3-phosphate (R02412, EC 2.7.1.71). Catalysed by shikimate kinase: AXH82_15045.
6) Shikimate 3-phosphate <=> 5-O-(1-Carboxyvinyl)-3-phosphoshikimate. Phosphoenolpyruvate + Shikimate 3-phosphate <=> Orthophosphate + 5-O-(1-Carboxyvinyl)-3-phosphoshikimate (R03460, EC 2.5.1.19). Catalysed by 3-phosphoshikimate 1-carboxyvinyltransferase: AXH82_12740.
7) 5-O-(1-Carboxyvinyl)-3-phosphoshikimate <=> Chorismate. 5-O-(1-Carboxyvinyl)-3-phosphoshikimate <=> Chorismate + Orthophosphate (R01714, EC 4.2.3.5). Catalysed by chorismate synthase: AXH82_15050.

Glyoxylate cycle (module M00012, complete in this genome)
1) Acetyl-CoA + Oxaloacetate <=> Citrate. Citrate + CoA <=> Acetyl-CoA + H2O + Oxaloacetate (R00351, EC 2.3.3.1, 2.3.3.5). Catalysed by citrate synthase: AXH82_12185; 2-methylcitrate synthase: AXH82_04320.
2) Citrate <=> cis-Aconitate. Citrate <=> cis-Aconitate + H2O (R01325, EC 4.2.1.3). Catalysed by aconitate hydratase: acnA (AXH82_15365).
3) cis-Aconitate <=> Isocitrate. Isocitrate <=> cis-Aconitate + H2O (R01900, EC 4.2.1.3). Catalysed by aconitate hydratase: acnA.
4) Isocitrate <=> Glyoxylate. Isocitrate <=> Succinate + Glyoxylate (R00479, EC 4.1.3.1). Catalysed by isocitrate/methylisocitrate lyase: AXH82_02720.
5) Acetyl-CoA + Glyoxylate <=> (S)-Malate. (S)-Malate + CoA <=> Acetyl-CoA + H2O + Glyoxylate (R00472, EC 2.3.3.9). Catalysed by malate synthase: AXH82_02725.
6) (S)-Malate <=> Oxaloacetate. (S)-Malate + NAD+ <=> Oxaloacetate + NADH + H+ (R00342, EC 1.1.1.37). Catalysed by malate dehydrogenase: AXH82_09170.

Threonine biosynthesis, aspartate => homoserine => threonine (module M00018, complete in this genome)
1) L-Aspartate <=> 4-Phospho-L-aspartate. ATP + L-Aspartate <=> ADP + 4-Phospho-L-aspartate (R00480, EC 2.7.2.4). Catalysed by aspartate kinase: AXH82_02380.
2) 4-Phospho-L-aspartate <=> L-Aspartate 4-semialdehyde. L-Aspartate 4-semialdehyde + Orthophosphate + NADP+ <=> 4-Phospho-L-aspartate + NADPH + H+ (R02291, EC 1.2.1.11). Catalysed by aspartate-semialdehyde dehydrogenase: AXH82_02375.
3) L-Aspartate 4-semialdehyde <=> L-Homoserine. L-Homoserine + NAD+ <=> L-Aspartate 4-semialdehyde + NADH + H+ (R01773, EC 1.1.1.3). Catalysed by homoserine dehydrogenase: AXH82_13100. Alternatively: L-Homoserine + NADP+ <=> L-Aspartate 4-semialdehyde + NADPH + H+ (R01775, EC 1.1.1.3). Catalysed by homoserine dehydrogenase: AXH82_13100.
4) L-Homoserine <=> O-Phospho-L-homoserine. ATP + L-Homoserine <=> ADP + O-Phospho-L-homoserine (R01771, EC 2.7.1.39). Catalysed by homoserine kinase: AXH82_13105.
5) O-Phospho-L-homoserine <=> L-Threonine. O-Phospho-L-homoserine + H2O <=> L-Threonine + Orthophosphate (R01466, EC 4.2.3.1). Catalysed by threonine synthase: AXH82_09850.

Ornithine-ammonia cycle (module M00978, complete in this genome)
1) Ammonia <=> L-Glutamine. ATP + L-Glutamate + Ammonia <=> ADP + Orthophosphate + L-Glutamine (R00253, EC 6.3.1.2). Catalysed by glutamine synthetase: AXH82_15490, AXH82_15545.
2) L-Glutamine <=> Carbamoyl phosphate. 2 ATP + L-Glutamine + HCO3- + H2O <=> 2 ADP + Orthophosphate + L-Glutamate + Carbamoyl phosphate (R00575, EC 6.3.5.5). Catalysed by carbamoyl-phosphate synthase large subunit: AXH82_10790, carB (AXH82_14975); carbamoyl-phosphate synthase small subunit: AXH82_14980.
3) Carbamoyl phosphate <=> L-Citrulline. Carbamoyl phosphate + L-Ornithine <=> Orthophosphate + L-Citrulline (R01398, EC 2.1.3.3). Catalysed by ornithine carbamoyltransferase: AXH82_00345, AXH82_14760.
4) L-Citrulline <=> N-(L-Arginino)succinate. ATP + L-Citrulline + L-Aspartate <=> AMP + Diphosphate + N-(L-Arginino)succinate (R01954, EC 6.3.4.5). Catalysed by argininosuccinate synthase: AXH82_07105.
5) N-(L-Arginino)succinate <=> L-Arginine. N-(L-Arginino)succinate <=> Fumarate + L-Arginine (R01086, EC 4.3.2.1). Catalysed by argininosuccinate lyase: AXH82_00340.
6) L-Arginine <=> CO2 + Ammonia. L-Arginine + 2 H2O <=> L-Ornithine + CO2 + 2 Ammonia (R13308, EC 3.5.3.27). Catalysed by arginine dihydrolase: AXH82_04210.

Leucine biosynthesis, 2-oxoisovalerate => 2-oxoisocaproate (module M00432, complete in this genome)
1) 3-Methyl-2-oxobutanoic acid + Acetyl-CoA <=> alpha-Isopropylmalate. alpha-Isopropylmalate + CoA <=> Acetyl-CoA + 3-Methyl-2-oxobutanoic acid + H2O (R01213, EC 2.3.3.13). Catalysed by 2-isopropylmalate synthase: AXH82_10530, AXH82_15955.
2) alpha-Isopropylmalate <=> (2R,3S)-3-Isopropylmalate. alpha-Isopropylmalate <=> 2-Isopropylmaleate + H2O (R03968, EC 4.2.1.33). Catalysed by 3-isopropylmalate/(R)-2-methylmalate dehydratase large subunit: AXH82_14010; 3-isopropylmalate/(R)-2-methylmalate dehydratase small subunit: AXH82_14015. Then: (2R,3S)-3-Isopropylmalate <=> 2-Isopropylmaleate + H2O (R04001, EC 4.2.1.33). Catalysed by 3-isopropylmalate/(R)-2-methylmalate dehydratase large subunit: AXH82_14010; 3-isopropylmalate/(R)-2-methylmalate dehydratase small subunit: AXH82_14015.
3) (2R,3S)-3-Isopropylmalate => 4-Methyl-2-oxopentanoate. (2R,3S)-3-Isopropylmalate + NAD+ <=> (2S)-2-Isopropyl-3-oxosuccinate + NADH + H+ (R04426, EC 1.1.1.85). Catalysed by 3-isopropylmalate dehydrogenase: AXH82_13890. Then: 4-Methyl-2-oxopentanoate + CO2 <=> (2S)-2-Isopropyl-3-oxosuccinate (R01652). Non-enzymatic.

dTDP-L-Rha biosynthesis, Glc-1P => dTDP-L-Rha (module M00793, complete in this genome)
1) D-Glucose 1-phosphate <=> dTDP-glucose. dTTP + D-Glucose 1-phosphate <=> Diphosphate + dTDP-glucose (R02328, EC 2.7.7.24). Catalysed by glucose-1-phosphate thymidylyltransferase: AXH82_12490.
2) dTDP-glucose <=> dTDP-4-oxo-6-deoxy-D-glucose. dTDP-glucose <=> dTDP-4-oxo-6-deoxy-D-glucose + H2O (R06513, EC 4.2.1.46). Catalysed by dTDP-glucose 4,6-dehydratase: AXH82_12485.
3) dTDP-4-oxo-6-deoxy-D-glucose <=> dTDP-4-dehydro-beta-L-rhamnose (R06514, EC 5.1.3.13). Catalysed by dTDP-4-dehydrorhamnose 3,5-epimerase/reductase: AXH82_12480.
4) dTDP-4-dehydro-beta-L-rhamnose <=> dTDP-L-rhamnose. dTDP-L-rhamnose + NADP+ <=> dTDP-4-dehydro-beta-L-rhamnose + NADPH + H+ (R02777, EC 1.1.1.133). Catalysed by dTDP-4-dehydrorhamnose 3,5-epimerase/reductase: AXH82_12480.

C10-C20 isoprenoid biosynthesis, bacteria (module M00364, complete in this genome)
1) Dimethylallyl diphosphate + Isopentenyl diphosphate <=> Geranyl diphosphate. Dimethylallyl diphosphate + Isopentenyl diphosphate <=> Diphosphate + Geranyl diphosphate (R01658, EC 2.5.1.1). Catalysed by geranylgeranyl diphosphate synthase, type I: AXH82_16850; geranylgeranyl diphosphate synthase, type II: AXH82_01415.
2) Geranyl diphosphate + Isopentenyl diphosphate <=> trans,trans-Farnesyl diphosphate. Geranyl diphosphate + Isopentenyl diphosphate <=> Diphosphate + trans,trans-Farnesyl diphosphate (R02003, EC 2.5.1.10). Catalysed by geranylgeranyl diphosphate synthase, type I: AXH82_16850; geranylgeranyl diphosphate synthase, type II: AXH82_01415.
3) trans,trans-Farnesyl diphosphate + Isopentenyl diphosphate <=> Geranylgeranyl diphosphate. trans,trans-Farnesyl diphosphate + Isopentenyl diphosphate <=> Diphosphate + Geranylgeranyl diphosphate (R02061, EC 2.5.1.29). Catalysed by geranylgeranyl diphosphate synthase, type I: AXH82_16850; geranylgeranyl diphosphate synthase, type II: AXH82_01415.

Cysteine biosynthesis, serine => cysteine (module M00021, complete in this genome)
1) L-Serine <=> O-Acetyl-L-serine. L-Serine + Acetyl-CoA <=> O-Acetyl-L-serine + CoA (R00586, EC 2.3.1.30). Catalysed by serine O-acetyltransferase: AXH82_13140.
2) O-Acetyl-L-serine + Hydrogen sulfide <=> L-Cysteine. O-Acetyl-L-serine + Hydrogen sulfide <=> L-Cysteine + Acetate (R00897, EC 2.5.1.47). Catalysed by cysteine synthase: AXH82_04550, AXH82_13145.

Heme biosynthesis, plants and bacteria, glutamate => heme (module M00121, partly present)
1) L-Glutamate <=> L-Glutamyl-tRNA(Glu). tRNA(Glu) + L-Glutamate + ATP <=> L-Glutamyl-tRNA(Glu) + Diphosphate + AMP (R05578, EC 6.1.1.17). Catalysed by glutamyl-tRNA synthetase: AXH82_13920.
2) L-Glutamyl-tRNA(Glu) <=> (S)-4-Amino-5-oxopentanoate. L-Glutamyl-tRNA(Glu) + NADPH + H+ <=> (S)-4-Amino-5-oxopentanoate + tRNA(Glu) + NADP+ (R04109, EC 1.2.1.70). Catalysed by glutamyl-tRNA reductase: AXH82_04760.
3) (S)-4-Amino-5-oxopentanoate <=> 5-Aminolevulinate. 5-Aminolevulinate <=> (S)-4-Amino-5-oxopentanoate (R02272, EC 5.4.3.8). Catalysed by glutamate-1-semialdehyde 2,1-aminomutase: AXH82_04700.
4) 5-Aminolevulinate <=> Porphobilinogen. 2 5-Aminolevulinate <=> Porphobilinogen + 2 H2O (R00036, EC 4.2.1.24). Catalysed by porphobilinogen synthase: AXH82_04705.
5) Porphobilinogen <=> Hydroxymethylbilane. 4 Porphobilinogen + H2O <=> Hydroxymethylbilane + 4 Ammonia (R00084, EC 2.5.1.61). Catalysed by hydroxymethylbilane synthase: AXH82_04715.
6) Hydroxymethylbilane <=> Uroporphyrinogen III. Hydroxymethylbilane <=> Uroporphyrinogen III + H2O (R03165, EC 4.2.1.75). Catalysed by uroporphyrinogen-III synthase: AXH82_04710, AXH82_15095.
7) Uroporphyrinogen III <=> Coproporphyrinogen III. Uroporphyrinogen III <=> Coproporphyrinogen III + 4 CO2 (R03197, EC 4.1.1.37). Catalysed by uroporphyrinogen decarboxylase: AXH82_04755.
8) Coproporphyrinogen III <=> Protoporphyrinogen IX. Reaction R03220 or R06895. No gene is listed for this step.
9) Protoporphyrinogen IX <=> Protoporphyrin. Protoporphyrinogen IX + 3 Oxygen <=> Protoporphyrin + 3 Hydrogen peroxide (R03222, EC 1.3.3.4). Catalysed by protoporphyrinogen/coproporphyrinogen III oxidase: AXH82_04740.
10) Protoporphyrin <=> Heme. Protoporphyrin + Fe2+ <=> Heme + 2 H+ (R00310, EC 4.98.1.1). Catalysed by protoporphyrin/coproporphyrin ferrochelatase: AXH82_14490.

Lysine biosynthesis, DAP aminotransferase pathway, aspartate => lysine (module M00527, partly present)
1) L-Aspartate <=> 4-Phospho-L-aspartate. Reaction R00480 (AXH82_02380), as in step 1 of module M00018.
2) 4-Phospho-L-aspartate <=> L-Aspartate 4-semialdehyde. Reaction R02291 (AXH82_02375), as in step 2 of module M00018.
3) L-Aspartate 4-semialdehyde <=> (2S,4S)-4-Hydroxy-2,3,4,5-tetrahydrodipicolinate. L-Aspartate 4-semialdehyde + Pyruvate <=> (2S,4S)-4-Hydroxy-2,3,4,5-tetrahydrodipicolinate + H2O (R10147, EC 4.3.3.7). Catalysed by 4-hydroxy-tetrahydrodipicolinate synthase: AXH82_05140, AXH82_06085, AXH82_13560.
4) (2S,4S)-4-Hydroxy-2,3,4,5-tetrahydrodipicolinate <=> 2,3,4,5-Tetrahydrodipicolinate. 2,3,4,5-Tetrahydrodipicolinate + NAD+ + H2O <=> (2S,4S)-4-Hydroxy-2,3,4,5-tetrahydrodipicolinate + NADH + H+ (R04198, EC 1.17.1.8). Catalysed by 4-hydroxy-tetrahydrodipicolinate reductase: AXH82_13515. Alternatively: 2,3,4,5-Tetrahydrodipicolinate + NADP+ + H2O <=> (2S,4S)-4-Hydroxy-2,3,4,5-tetrahydrodipicolinate + NADPH + H+ (R04199, EC 1.17.1.8). Catalysed by 4-hydroxy-tetrahydrodipicolinate reductase: AXH82_13515.
5) 2,3,4,5-Tetrahydrodipicolinate <=> LL-2,6-Diaminoheptanedioate. Reaction R07613. No gene is listed for this step.
6) LL-2,6-Diaminoheptanedioate <=> meso-2,6-Diaminoheptanedioate (R02735, EC 5.1.1.7). Catalysed by diaminopimelate epimerase: AXH82_13620.
7) meso-2,6-Diaminoheptanedioate <=> L-Lysine. meso-2,6-Diaminoheptanedioate <=> L-Lysine + CO2 (R00451, EC 4.1.1.20). Catalysed by diaminopimelate decarboxylase: AXH82_13095.

Menaquinone biosynthesis, chorismate (+ polyprenyl-PP) => menaquinol (module M00116, partly present)
1) Chorismate <=> Isochorismate (R01717, EC 5.4.4.2). Catalysed by menaquinone-specific isochorismate synthase: AXH82_03105.
2) Isochorismate <=> 2-Succinyl-5-enolpyruvyl-6-hydroxy-3-cyclohexene-1-carboxylate. Isochorismate + 2-Oxoglutarate <=> 2-Succinyl-5-enolpyruvyl-6-hydroxy-3-cyclohexene-1-carboxylate + CO2 (R08165, EC 2.2.1.9). Catalysed by 2-succinyl-5-enolpyruvyl-6-hydroxy-3-cyclohexene-1-carboxylate synthase: AXH82_03115.
3) 2-Succinyl-5-enolpyruvyl-6-hydroxy-3-cyclohexene-1-carboxylate <=> (1R,6R)-6-Hydroxy-2-succinylcyclohexa-2,4-diene-1-carboxylate. Reaction R08166. No gene is listed for this step.
4) (1R,6R)-6-Hydroxy-2-succinylcyclohexa-2,4-diene-1-carboxylate <=> 2-Succinylbenzoate. 2-Succinylbenzoate + H2O <=> (1R,6R)-6-Hydroxy-2-succinylcyclohexa-2,4-diene-1-carboxylate (R04031, EC 4.2.1.113). Catalysed by o-succinylbenzoate synthase: AXH82_10185, AXH82_16305.
5) 2-Succinylbenzoate <=> 2-Succinylbenzoyl-CoA. ATP + 2-Succinylbenzoate + CoA <=> AMP + Diphosphate + 2-Succinylbenzoyl-CoA (R04030, EC 6.2.1.26). Catalysed by o-succinylbenzoate---CoA ligase: AXH82_10205.
6) 2-Succinylbenzoyl-CoA <=> 1,4-Dihydroxy-2-naphthoyl-CoA. 2-Succinylbenzoyl-CoA <=> 1,4-Dihydroxy-2-naphthoyl-CoA + H2O (R07263, EC 4.1.3.36). Catalysed by naphthoate synthase: AXH82_10200.
7) 1,4-Dihydroxy-2-naphthoyl-CoA <=> 1,4-Dihydroxy-2-naphthoate. Reaction R07262. No gene is listed for this step.
8) 1,4-Dihydroxy-2-naphthoate + all-trans-Polyprenyl diphosphate <=> Demethylmenaquinol. all-trans-Polyprenyl diphosphate + 1,4-Dihydroxy-2-naphthoate <=> Demethylmenaquinol + Diphosphate + CO2 (R10757, EC 2.5.1.74). Catalysed by 1,4-dihydroxy-2-naphthoate polyprenyltransferase: AXH82_03170.
9) Demethylmenaquinol <=> Menaquinol. Demethylmenaquinol + S-Adenosyl-L-methionine <=> Menaquinol + S-Adenosyl-L-homocysteine (R09736, EC 2.1.1.163). Catalysed by demethylmenaquinone methyltransferase / 2-methoxy-6-polyprenyl-1,4-benzoquinol methylase: AXH82_03095.

Trehalose biosynthesis, D-glucose-1P => trehalose (module M00565, partly present)
1) D-Glucose 1-phosphate <=> ADP-glucose. ATP + D-Glucose 1-phosphate <=> Diphosphate + ADP-glucose (R00948, EC 2.7.7.27). Catalysed by glucose-1-phosphate adenylyltransferase: AXH82_15690.
2) ADP-glucose <=> Amylose. Reaction R02421. No gene is listed for this step.
3) Amylose <=> Starch (R02110, EC 2.4.1.18). Catalysed by 1,4-alpha-glucan branching enzyme: AXH82_14325.
4) Starch <=> Maltodextrin. Starch + n H2O <=> (n+1) Maltodextrin (R11261, EC 3.2.1.68). Catalysed by isoamylase: AXH82_06355.
5) Maltodextrin <=> 1-alpha-D-[(1->4)-alpha-D-Glucosyl](n-1)-alpha-D-glucopyranoside (R01824, EC 5.4.99.15). Catalysed by (1->4)-alpha-D-glucan 1-alpha-D-glucosylmutase: AXH82_06360.
6) 1-alpha-D-[(1->4)-alpha-D-Glucosyl](n-1)-alpha-D-glucopyranoside <=> alpha,alpha-Trehalose. 1-alpha-D-[(1->4)-alpha-D-Glucosyl](n-1)-alpha-D-glucopyranoside + H2O <=> alpha,alpha-Trehalose + Maltodextrin (R11256, EC 3.2.1.141). Catalysed by maltooligosyltrehalose trehalohydrolase: AXH82_06365.

Tryptophan biosynthesis, chorismate => tryptophan (module M00023, partly present)
1) Chorismate <=> Anthranilate. Reaction R00985 or R00986. No gene is listed for this step.
2) Anthranilate <=> N-(5-Phospho-D-ribosyl)anthranilate. N-(5-Phospho-D-ribosyl)anthranilate + Diphosphate <=> Anthranilate + 5-Phospho-alpha-D-ribose 1-diphosphate (R01073, EC 2.4.2.18). Catalysed by anthranilate phosphoribosyltransferase: AXH82_16645.
3) N-(5-Phospho-D-ribosyl)anthranilate <=> 1-(2-Carboxyphenylamino)-1-deoxy-D-ribulose 5-phosphate (R03509, EC 5.3.1.24). Catalysed by phosphoribosyl isomerase A: AXH82_00465.
4) 1-(2-Carboxyphenylamino)-1-deoxy-D-ribulose 5-phosphate <=> Indoleglycerol phosphate. 1-(2-Carboxyphenylamino)-1-deoxy-D-ribulose 5-phosphate <=> Indoleglycerol phosphate + CO2 + H2O (R03508, EC 4.1.1.48). Catalysed by indole-3-glycerol phosphate synthase: AXH82_14900.
5) Indoleglycerol phosphate <=> L-Tryptophan. L-Serine + Indoleglycerol phosphate <=> L-Tryptophan + D-Glyceraldehyde 3-phosphate + H2O (R02722, EC 4.2.1.20). Catalysed by tryptophan synthase alpha chain: AXH82_14890; tryptophan synthase beta chain: AXH82_14895.

Phenylalanine biosynthesis, chorismate => phenylpyruvate => phenylalanine (module M00024, partly present)
1) Chorismate <=> Prephenate (R01715, EC 5.4.99.5). Catalysed by chorismate mutase: AXH82_07450.
2) Prephenate <=> Phenylpyruvate. Prephenate <=> Phenylpyruvate + H2O + CO2 (R01373, EC 4.2.1.51). Catalysed by prephenate dehydratase: AXH82_04030.
3) Phenylpyruvate <=> L-Phenylalanine. L-Phenylalanine + 2-Oxoglutarate <=> Phenylpyruvate + L-Glutamate (R00694, EC 2.6.1.1, 2.6.1.9). Catalysed by aspartate aminotransferase: AXH82_02745; histidinol-phosphate aminotransferase: AXH82_00480, AXH82_01130, AXH82_05890.

Further reactions
OPC8-CoA <=> trans-2-Enoyl-OPC8-CoA. OPC8-CoA + FAD <=> trans-2-Enoyl-OPC8-CoA + FADH2 (R07888, EC 1.3.3.6). Catalysed by acyl-CoA oxidase: AXH82_09030.
3-Oxo-OPC8-CoA <=> OPC6-CoA. OPC6-CoA + Acetyl-CoA <=> CoA + 3-Oxo-OPC8-CoA (R07891, EC 2.3.1.16). Catalysed by acetyl-CoA acyltransferase: AXH82_15325.
OPC6-CoA <=> trans-2-Enoyl-OPC6-CoA. OPC6-CoA + FAD <=> trans-2-Enoyl-OPC6-CoA + FADH2 (R07892, EC 1.3.3.6). Catalysed by acyl-CoA oxidase: AXH82_09030.
3-Oxo-OPC6-CoA <=> OPC4-CoA. OPC4-CoA + Acetyl-CoA <=> CoA + 3-Oxo-OPC6-CoA (R07895, EC 2.3.1.16). Catalysed by acetyl-CoA acyltransferase: AXH82_15325.
OPC4-CoA <=> trans-2-Enoyl-OPC4-CoA. OPC4-CoA + FAD <=> trans-2-Enoyl-OPC4-CoA + FADH2 (R07896, EC 1.3.3.6). Catalysed by acyl-CoA oxidase: AXH82_09030.
3-Oxo-OPC4-CoA <=> (+)-7-Isojasmonic acid CoA. (+)-7-Isojasmonic acid CoA + Acetyl-CoA <=> CoA + 3-Oxo-OPC4-CoA (R07899, EC 2.3.1.16). Catalysed by acetyl-CoA acyltransferase: AXH82_15325.
Geranylgeranyl diphosphate <=> Prephytoene diphosphate. 2 Geranylgeranyl diphosphate <=> Diphosphate + Prephytoene diphosphate (R02065, EC 2.5.1.32). Catalysed by 15-cis-phytoene synthase: AXH82_01420.
Prephytoene diphosphate <=> 15-cis-Phytoene. Prephytoene diphosphate <=> Diphosphate + 15-cis-Phytoene (R04218, EC 2.5.1.32). Catalysed by 15-cis-phytoene synthase: AXH82_01420.
Acetyl-CoA <=> Acetoacetyl-CoA. 2 Acetyl-CoA <=> CoA + Acetoacetyl-CoA (R00238, EC 2.3.1.16, 2.3.1.9). Catalysed by acetyl-CoA C-acetyltransferase: AXH82_04245, AXH82_13765; acetyl-CoA acyltransferase: AXH82_15325.
Chorismate <=> 2-Amino-2-deoxyisochorismate. 2-Amino-2-deoxyisochorismate + L-Glutamate <=> Chorismate + L-Glutamine (R08956, EC 2.6.1.86). Catalysed by 2-amino-4-deoxychorismate synthase: AXH82_13275.
2-Phosphoglycolate <=> Glycolate. 2-Phosphoglycolate + H2O <=> Glycolate + Orthophosphate (R01334, EC 3.1.3.18). Catalysed by phosphoglycolate phosphatase: AXH82_07000.
Glycolate + Oxygen <=> Glyoxylate + Hydrogen peroxide (R00475, EC 1.1.3.15). Catalysed by glycolate dehydrogenase FAD-linked subunit: AXH82_11090.
Hydrogen peroxide <=> Oxygen. 2 Hydrogen peroxide <=> Oxygen + 2 H2O (R00009, EC 1.11.1.6). Catalysed by catalase: AXH82_06050.
Glycine <=> L-Serine. 5,10-Methylenetetrahydrofolate + Glycine + H2O <=> Tetrahydrofolate + L-Serine (R00945, EC 2.1.2.1). Catalysed by glycine hydroxymethyltransferase: AXH82_11115.
Glycine <=> Ammonia. Glycine + Tetrahydrofolate + NAD+ <=> 5,10-Methylenetetrahydrofolate + Ammonia + CO2 + NADH + H+ (R01221, EC 1.4.1.27). Catalysed by glycine cleavage system P protein (glycine dehydrogenase): AXH82_12100; dihydrolipoyl dehydrogenase: AXH82_15455; glycine cleavage system T protein (aminomethyltransferase): AXH82_12090; glycine cleavage system H protein: AXH82_12095.
2-Methoxy-6-all-trans-polyprenyl-1,4-benzoquinol <=> 5-Methoxy-2-methyl-3-(all-trans-polyprenyl)benzene-1,4-diol. S-Adenosyl-L-methionine + 2-Methoxy-6-all-trans-polyprenyl-1,4-benzoquinol <=> S-Adenosyl-L-homocysteine + 5-Methoxy-2-methyl-3-(all-trans-polyprenyl)benzene-1,4-diol (R09737, EC 2.1.1.201). Catalysed by demethylmenaquinone methyltransferase / 2-methoxy-6-polyprenyl-1,4-benzoquinol methylase: AXH82_03095.
D-Fructose 6-phosphate <=> D-Mannose 6-phosphate. D-Mannose 6-phosphate <=> D-Fructose 6-phosphate (R00772, EC 5.3.1.8). Catalysed by mannose-6-phosphate isomerase: AXH82_12580.
D-Mannose 6-phosphate <=> D-Mannose 1-phosphate (R01818, EC 5.4.2.8). Catalysed by phosphomannomutase: AXH82_00735.
D-Mannose 1-phosphate <=> GDP-mannose. GTP + D-Mannose 1-phosphate <=> Diphosphate + GDP-mannose (R00885, EC 2.7.7.13). Catalysed by mannose-1-phosphate guanylyltransferase: AXH82_00830.
L-Galactose <=> L-Galactono-1,4-lactone. L-Galactose + NAD+ <=> L-Galactono-1,4-lactone + NADH + H+ (R07675, EC 1.1.1.122). Catalysed by D-threo-aldose 1-dehydrogenase: AXH82_04375, AXH82_04500.
Isopenicillin N <=> Penicillin N (R04147, EC 5.1.1.17). Catalysed by isopenicillin-N epimerase: AXH82_04565.
Anthraniloyl-CoA <=> 2-Methylquinolin-4-ol. Anthraniloyl-CoA + 2 Malonyl-CoA <=> 2-Methylquinolin-4-ol + 3 CO2 + 3 CoA (R12049, EC 2.3.1.-). Catalysed by acyl carrier protein: AXH82_15630.
Indoleglycerol phosphate <=> Indole. Indoleglycerol phosphate <=> Indole + D-Glyceraldehyde 3-phosphate (R02340, EC 4.2.1.20). Catalysed by tryptophan synthase alpha chain: AXH82_14890; tryptophan synthase beta chain: AXH82_14895.
L-Methionine <=> S-Adenosyl-L-methionine. Orthophosphate + Diphosphate + S-Adenosyl-L-methionine <=> ATP + L-Methionine + H2O (R00177, EC 2.5.1.6). Catalysed by S-adenosylmethionine synthetase: AXH82_14955.
L-Aspartate <=> beta-Alanine. L-Aspartate <=> beta-Alanine + CO2 (R00489, EC 4.1.1.15). Catalysed by glutamate decarboxylase: AXH82_04650.
L-Arogenate <=> L-Phenylalanine. L-Arogenate <=> L-Phenylalanine + H2O + CO2 (R00691, EC 4.2.1.51). Catalysed by prephenate dehydratase: AXH82_04030.
trans,trans-Farnesyl diphosphate <=> di-trans,poly-cis-Undecaprenyl diphosphate. trans,trans-Farnesyl diphosphate + 8 Isopentenyl diphosphate <=> di-trans,poly-cis-Undecaprenyl diphosphate + 8 Diphosphate (R06447, EC 2.5.1.31). Catalysed by undecaprenyl diphosphate synthase: AXH82_15930.
Acyl-carrier protein + Malonyl-CoA <=> Malonyl-[acyl-carrier protein]. Malonyl-CoA + Acyl-carrier protein <=> CoA + Malonyl-[acyl-carrier protein] (R01626, EC 2.3.1.39). Catalysed by [acyl-carrier-protein] S-malonyltransferase: AXH82_15620.
Acetyl-CoA <=> Malonyl-CoA. ATP + Acetyl-CoA + HCO3- <=> ADP + Orthophosphate + Malonyl-CoA (R00742, EC 6.4.1.2). Catalysed by acetyl-CoA/propionyl-CoA/long-chain acyl-CoA carboxylase, biotin carboxylase, biotin carboxyl carrier protein: AXH82_00720, AXH82_08645.
Acetaldehyde <=> Acetate. Acetaldehyde + NAD+ + H2O <=> Acetate + NADH + H+ (R00710, EC 1.2.1.3). Catalysed by aldehyde dehydrogenase (NAD+): AXH82_16425.
Acetate <=> Acetyl-CoA. ATP + Acetate + CoA <=> AMP + Diphosphate + Acetyl-CoA (R00235, EC 6.2.1.1). Catalysed by acetyl-CoA synthetase: AXH82_02315, AXH82_06000, AXH82_16600.
Propanoyl-CoA + Acetyl-CoA <=> 2-Methylacetoacetyl-CoA. Propanoyl-CoA + Acetyl-CoA <=> CoA + 2-Methylacetoacetyl-CoA (R00927, EC 2.3.1.16). Catalysed by acetyl-CoA acyltransferase: AXH82_15325.
cis-beta-D-Glucosyl-2-hydroxycinnamate <=> cis-2-Hydroxycinnamate. cis-beta-D-Glucosyl-2-hydroxycinnamate + H2O <=> cis-2-Hydroxycinnamate + D-Glucose (R04998, EC 3.2.1.21). Catalysed by beta-glucosidase: AXH82_08515; beta-glucosidase: AXH82_01075, AXH82_08600, AXH82_16070.
Acetaldehyde <=> Acetate. Acetaldehyde + NADP+ + H2O <=> Acetate + NADPH + H+ (R00711, EC 1.2.1.-). Catalysed by aldehyde dehydrogenase: AXH82_06330.
Malonyl-CoA <=> Dodecanoyl-[acyl-carrier protein]. Malonyl-CoA + Acetyl-CoA <=> Dodecanoyl-[acyl-carrier protein] (R11671). Catalysed by 3-oxoacyl-[acyl-carrier protein] reductase: AXH82_07825, AXH82_07850, AXH82_11485, AXH82_15705; [acyl-carrier-protein] S-malonyltransferase: AXH82_15620.
L-Aspartate <=> Oxaloacetate. L-Aspartate + 2-Oxoglutarate <=> Oxaloacetate + L-Glutamate (R00355, EC 2.6.1.1). Catalysed by aspartate aminotransferase: AXH82_02745.
Phosphoenolpyruvate + Glycerone <=> Pyruvate + Glycerone phosphate (R01012, EC 2.7.1.121). Catalysed by phosphoenolpyruvate---glycerone phosphotransferase subunit DhaK: AXH82_11270.
Pyruvate <=> Phosphoenolpyruvate. ATP + Pyruvate <=> ADP + Phosphoenolpyruvate (R00200, EC 2.7.1.40). Catalysed by pyruvate kinase: AXH82_14870.
Pyruvate <=> Acetyl-CoA. Pyruvate + CoA + NAD+ <=> Acetyl-CoA + CO2 + NADH + H+ (R00209, EC 1.2.1.104). Catalysed by pyruvate dehydrogenase E1 component: AXH82_15610; dihydrolipoyl dehydrogenase: AXH82_15455; pyruvate dehydrogenase E2 component (dihydrolipoyllysine-residue acetyltransferase): AXH82_15460.
Oxaloacetate <=> Phosphoenolpyruvate. GTP + Oxaloacetate <=> GDP + Phosphoenolpyruvate + CO2 (R00431, EC 4.1.1.32). Catalysed by phosphoenolpyruvate carboxykinase (GTP): AXH82_11580.
